Glutathione metabolism in Salmonella enterica subsp enterica serovar Typhi str P stx 12
Subsystem of AGORA2 Salmonella enterica subsp enterica serovar Typhi str P stx 12, a genome-scale metabolic model of Salmonella enterica subsp enterica serovar Typhi str P stx 12, version 2.01. It holds 13 reactions and 24 genes.

- L-cysteinylglycine + H2O => L-cysteine + Glycine in the cytosol. Alanyl Aminopeptidase (Cys-Gly) (EC 3.4.11.1, 3.4.11.2, 3.4.11.23, 3.4.13.-, 3.4.13.18), encoded by (WP_001018214.1 or STBHUCCB_RS01085) or STBHUCCB_RS22960 or STBHUCCB_RS09505 or STBHUCCB_RS12890 or STBHUCCB_RS10410 or (STBHUCCB_RS01615 or WP_000133543.1) or (STBHUCCB_RS10410 or STBHUCCB_RS23150).
- ATP + L-cysteine + L-glutamate => ADP + gamma-L-Glutamyl-L-cysteine + H+ + phosphate in the cytosol. Gamma-Glutamylcysteine Synthetase (EC 6.3.2.2), encoded by STBHUCCB_RS13770 or WP_001196914.1 or WP_000611827.1.
- ATP + gamma-L-Glutamyl-L-cysteine + Glycine => ADP + Reduced glutathione + H+ + phosphate in the cytosol. Glutathione Synthetase (EC 6.3.2.3), encoded by WP_000593242.1 or STBHUCCB_RS15240.
- 15(S)-HPETE(1-) + 2 Reduced glutathione <=> Oxidized glutathione + H2O + (15S)-15-Hydroxy-5,8,11-cis-13-trans-eicosatetraenoate in the cytosol. Glutathione: 15-HPETE oxidoreductase, encoded by WP_001181565.1 or STBHUCCB_RS06260.
- 2 Reduced glutathione + NADP+ <=> Oxidized glutathione + H+ + NADPH in the cytosol. glutathione disulfide reductase (EC 1.8.1.7), encoded by STBHUCCB_RS19925.
- 2 Reduced glutathione + Hydrogen peroxide => Oxidized glutathione + 2 H2O in the cytosol. Glutathione Peroxidase (EC 1.11.1.9), encoded by (WP_001181565.1 or STBHUCCB_RS06260) or (WP_001181565.1 or STBHUCCB_RS06260).
- (gamma-Glutamylcysteine)n-glycine + Reduced glutathione <=> [Glu(-Cys)]n+1-Gly + Glycine in the cytosol. Glutathione:poly(4-glutamyl-cysteinyl)glycine 4-glutamylcysteinyltransferase, encoded by WP_000805086.1.
- gamma-L-Glutamyl-L-cysteine => 5-oxoprolinate + L-cysteine in the cytosol. (5-L-Glutamyl)-L-Amino-Acid 5-Glutamyltransferase (Cyclizing) (EC 2.3.2.4), encoded by WP_001219167.1.
- 5-oxoprolinate + ATP + 2 H2O => ADP + L-glutamate + H+ + phosphate in the cytosol. 5-Oxoproline Amidohydrolase (ATP-Hydrolysing) (Ir) (EC 3.5.2.9), encoded by STBHUCCB_RS15195 or WP_000105550.1.
- L-3-Cyanoalanine + L-glutamate + H+ <=> gamma-Glutamyl-beta-cyanoalanine + H2O in the cytosol. (5-Glutamyl)-peptide:amino-acid 5-glutamyltransferase (EC 2.3.2.2), encoded by STBHUCCB_RS20190.
- L-3-Cyanoalanine + L-glutamate + 2 H+ => gamma-Glutamyl-3-aminopropiononitrile + CO2 + H2O in the cytosol. (5-Glutamyl)-peptide:amino-acid 5-glutamyltransferase (EC 2.3.2.2), encoded by STBHUCCB_RS20190.
- L-cysteinylglycine + L-glutamate => Reduced glutathione + H2O in the cytosol. Gamma-glutamyltransferase (EC 2.3.2.2), encoded by STBHUCCB_RS20190.
- N1,N8-Bis(glutathionyl)spermidine + Hydroperoxide <=> H2O + ROH + Trypanothione disulfide in the cytosol. trypanothione:hydroperoxide oxidoreductase, encoded by WP_001068686.1 or WP_000152297.1.